Lysine biosynthesis in Megasphaera elsdenii DSM 20460
Subsystem of Path2Models BMID000000140722, a genome-scale metabolic model of Megasphaera elsdenii DSM 20460. It holds 15 reactions and 14 genes.
The model assigns no subsystems; reactions are grouped by the KEGG pathway of their KEGG reaction, so a group may be only a fragment of its pathway. Arrows are two-way because the pipeline did not curate directions.

reaction | equation | compartment | EC | gene rule | PMID
ATP:L-aspartate 4-phosphotransferase | ATP + L-aspartate(1-) <=> 4-phosphonato-L-aspartic acid(2-) + ADP | intracellular | 2.7.2.4 | MELS_2095 | -
L-Aspartate-4-semialdehyde:NADP+ oxidoreductase (phosphorylating) | H(+) + 4-phosphonato-L-aspartic acid(2-) + NADPH <=> L-aspartate 4-semialdehyde + NADP(+) + phosphate | intracellular | 1.2.1.11 | MELS_1018 | -
L-Homoserine:NAD+ oxidoreductase | H(+) + NADH(2-) + L-aspartate 4-semialdehyde <=> L-homoserine zwitterion + NAD(+) | intracellular | 1.1.1.3 | MELS_0958 | -
L-homoserine:NADP+ oxidoreductase | H(+) + L-aspartate 4-semialdehyde + NADPH <=> L-homoserine zwitterion + NADP(+) | intracellular | 1.1.1.3 | MELS_0958 | -
2,3,4,5-Tetrahydrodipicolinate:NADP+ oxidoreductase | H(+) + NADPH + (S)-2,3-dihydrodipicolinate <=> (S)-2,3,4,5-tetrahydrodipicolinate(2-) + NADP(+) | intracellular | 1.3.1.26 | MELS_1017 | -
LL-2,6-diaminoheptanedioate:2-oxoglutarate aminotransferase | H(+) + H2O + (S)-2,3,4,5-tetrahydrodipicolinate(2-) + L-glutamate <=> 2-oxoglutarate + (2S,6S)-2,6-diaminopimelic acid dizwitterion | intracellular | 2.6.1.83 | MELS_0042 | -
LL-2,6-Diaminoheptanedioate 2-epimerase | (2S,6S)-2,6-diaminopimelic acid dizwitterion <=> meso-2,6-diaminopimelic acid dizwitterion | intracellular | 5.1.1.7 | MELS_0488 | -
meso-2,6-diaminoheptanedioate carboxy-lyase (L-lysine-forming) | H(+) + meso-2,6-diaminopimelic acid dizwitterion <=> CO(2) + L-lysinium(1+) | intracellular | 4.1.1.20 | MELS_1258 | -
UDP-N-acetylmuramoyl-L-alanyl-D-glutamate:(L)-meso-2,6-diaminoheptanedioate gamma-ligase (ADP-forming) | H(+) + UDP-N-acetylmuramoyl-L-alanyl-D-gamma-glutamyl-meso-2,6-diaminoheptanedioate(4-) + ADP + phosphate <=> ATP + meso-2,6-diaminopimelic acid dizwitterion + UDP-N-acetylmuramoyl-L-alanyl-D-glutamate(4-) | intracellular | 6.3.2.13 | MELS_1163 | -
N-Succinyl-L-2,6-diaminoheptanedioate:2-oxoglutarate amino-transferase | L-2-succinylamino-6-oxoheptanedioate(3-) + L-glutamate <=> N-(3-carboxylatopropionyl)-LL-2,6-diaminopimelate(2-) + 2-oxoglutarate | intracellular | 2.6.1.17 | MELS_0855 or MELS_1205 | -
L-2-aminoadipate:2-oxoglutarate aminotransferase | 2-oxoglutarate + L-2-aminoadipate <=> 2-oxoadipate(2-) + L-glutamate | intracellular | 2.6.1.39 | MELS_1409 | -
2,3,4,5-Tetrahydrodipicolinate:NAD+ oxidoreductase | H(+) + NADH(2-) + (S)-2,3-dihydrodipicolinate <=> (S)-2,3,4,5-tetrahydrodipicolinate(2-) + NAD(+) | intracellular | 1.3.1.26 | MELS_1017 | -
L-aspartate-4-semialdehyde hydro-lyase [adding pyruvate and cyclizing; (2S,4S)-4-hydroxy-2,3,4,5-tetrahydrodipicolinate-forming] | pyruvate + L-aspartate 4-semialdehyde <=> H(+) + H2O + (4S)-4-hydroxy-2,3,4,5-tetrahydro-(2S)-dipicolinate | intracellular | 4.3.3.-, 4.3.3.7 | MELS_1019 | -
UDP-N-acetylmuramoyl-L-alanyl-D-glutamyl-meso-2,6-diaminoheptanedioate:D-alanyl-D-alanine ligase(ADP-forming) | H(+) + UDP-N-acetylmuramoyl-L-alanyl-D-glutamyl-6-carboxy-L-lysyl-D-alanyl-D-alanine + ADP + phosphate <=> UDP-N-acetylmuramoyl-L-alanyl-D-gamma-glutamyl-meso-2,6-diaminoheptanedioate(4-) + ATP + D-alanyl-D-alanine | intracellular | 6.3.2.10, 6.3.2.15 | MELS_1164 | -
2-Hydroxybutane-1,2,4-tricarboxylate hydro-lyase | H2O + but-1-ene-1,2,4-tricarboxylate <=> (2R)-homocitrate | intracellular | 4.2.1.114, 4.2.1.36, 4.2.1.79 | MELS_0490 | -